Glycolysis in Pseudomonas putida KT2440
Subsystem of Pseudomonas putida KT2440 (matthiaskoenig/cy3sbml), a genome-scale metabolic model of Pseudomonas putida KT2440. It holds 22 reactions and 26 genes.

1. Dehydrogluconokinase (2DHGLCK), EC 2.7.1.13
   2-Dehydro-D-gluconate + ATP + 2 H+ → 6-Phospho-2-dehydro-D-gluconate + ADP  (cytosol)
   Genes: kguK [PP_3378]

2. Phosphogluconate 2 dehydrogenase (PGLCNDH), EC 1.1.1.43
   6-Phospho-2-dehydro-D-gluconate + NADPH ⇌ 6-Phospho-D-gluconate + 2 H+ + NADP+  (cytosol)
   Genes: kguD [PP_3376]

3. 6-phosphogluconate dehydratase (EDD), EC 4.2.1.12
   6-Phospho-D-gluconate → 2-Dehydro-3-deoxy-D-gluconate 6-phosphate + H2O  (cytosol)
   Genes: edd [PP_1010]

4. 2-dehydro-3-deoxy-phosphogluconate aldolase (EDA), EC 4.1.2.14, 4.1.2.55
   2-Dehydro-3-deoxy-D-gluconate 6-phosphate → Glyceraldehyde 3-phosphate + Pyruvate  (cytosol)
   Genes: eda [PP_1024]

5. Fructose-bisphosphate aldolase (FBA), EC 4.1.2.13
   D-Fructose 1,6-bisphosphate ⇌ Dihydroxyacetone phosphate + Glyceraldehyde 3-phosphate  (cytosol)
   Genes: fda [PP_4960]

6. Pyruvate dehydrogenase (PDH), EC 1.2.1, 1.2.1.51, 1.2.4.1
   CoA + NAD+ + Pyruvate → Acetyl-CoA + CO2 + NADH  (cytosol)
   Genes: (aceF [PP_0338] and aceE [PP_0339] and lpdG [PP_4187]) or (aceF [PP_0338] and aceE [PP_0339] and lpd3 [PP_5366])

7. Phosphoenolpyruvate synthase (PPS), EC 2.7.9.2
   ATP + H2O + Pyruvate → AMP + 2 H+ + Phosphoenolpyruvate + Phosphate  (cytosol)
   Genes: ppsA [PP_2082]

8. Phosphoenolpyruvate carboxylase (PPC), EC 4.1.1.31
   CO2 + H2O + Phosphoenolpyruvate → H+ + Oxaloacetate + Phosphate  (cytosol)
   Genes: ppc [PP_1505]

9. Oxaloacetate decarboxylase (OAADC), EC 1.1.1.38, 1.1.1.40, 4.1.1.3
   H+ + Oxaloacetate → CO2 + Pyruvate  (cytosol)
   Genes: oadA [PP_5346]

10. Fructose-bisphosphatase (FBP), EC 3.1.3.11
   D-Fructose 1,6-bisphosphate + H2O → D-Fructose 6-phosphate + Phosphate  (cytosol)
   Genes: fbp [PP_5040]

11. Glucose-6-phosphate isomerase (PGI), EC 5.3.1.9
   D-Glucose 6-phosphate ⇌ D-Fructose 6-phosphate  (cytosol)
   Genes: pgi [PP_1808]

12. Beta-D-Glucose-6-phosphate NADP+ 1-oxoreductase (G6PBDH), EC 1.1.1.363, 1.1.1.49
   Beta D glucose 6 phosphate + NADP+ → 6-phospho-D-glucono-1,5-lactone + H+ + NADPH  (cytosol)
   Genes: zwf-1 [PP_1022]

13. 6-phosphogluconolactonase (PGL), EC 3.1.1.31
   6-phospho-D-glucono-1,5-lactone + H2O → 6-Phospho-D-gluconate + H+  (cytosol)
   Genes: pgl [PP_1023]

14. UTP-glucose-1-phosphate uridylyltransferase (irreversible) (GALUi), EC 2.7.7.64, 2.7.7.9
   D-Glucose 1-phosphate + H+ + UTP ⇌ Diphosphate + UDPglucose  (cytosol)
   Genes: galU [PP_3821]

15. Glucose transport via diffusion (extracellular to periplasm) (GLCtex)
   D-Glucose [extracellular space] ⇌ D-Glucose [periplasm]
   Genes: oprB-1 [PP_1019] or oprB-2 [PP_1445]

16. Glucose dehydrogenase (ubiquinone-8 as acceptor) (periplasm) (GLCDpp)
   D-Glucose [periplasm] + H2O [periplasm] + Ubiquinone-8 [cytosol] → D-Gluconate [periplasm] + H+ [periplasm] + Ubiquinol-8 [cytosol]
   Genes: gcd [PP_1444]

17. GADktpp, EC 1.1.99.3
   FAD [cytosol] + D-Gluconate [periplasm] ⇌ 2-Dehydro-D-gluconate [periplasm] + FADH2 [cytosol]
   Genes: PP_3383 and PP_3382

18. Gluconokinase (GNK), EC 2.7.1.12
   ATP + D-Gluconate → 6-Phospho-D-gluconate + ADP + H+  (cytosol)
   Genes: gnuK [PP_3416]

19. Hexokinase (D-glucose:ATP) (HEX1), EC 2.7.1.1, 2.7.1.2
   ATP + D-Glucose → ADP + D-Glucose 6-phosphate + H+  (cytosol)
   Genes: glk [PP_1011]

20. Glucose 6-phosphate dehydrogenase (G6PDH2r), EC 1.1.1.363, 1.1.1.49
   D-Glucose 6-phosphate + NADP+ → 6-phospho-D-glucono-1,5-lactone + H+ + NADPH  (cytosol)
   Genes: zwf-1 [PP_1022]

21. Phosphoglucomutase (PGMT), EC 5.4.2.2, 5.4.2.5, 5.4.2.8
   D-Glucose 1-phosphate ⇌ D-Glucose 6-phosphate  (cytosol)
   Genes: xanA [PP_1777]

22. Malic enzyme (NAD) (ME1), EC 1.1.1.38, 1.1.1.39
   L-Malate + NAD+ → CO2 + NADH + Pyruvate  (cytosol)
   Genes: maeB [PP_5085]

Genes: kguK, eda, edd, fda, fbp, zwf-1, PP_3383, PP_3382, galU, gcd, oprB-1, oprB-2, gnuK, glk, maeB, oadA, aceF, aceE, lpdG, lpd3, pgi, pgl, kguD, xanA, ppc, ppsA